Pathway: Benzoate degradation - Methylophilus sp. DW102
KEGG pathway medz00362
Organism: Methylophilus sp. DW102 (Prokaryotes > Bacteria > Betaproteobacteria > Methylophilus)
Projected from a reference pathway through KEGG orthologs, so not all of it need apply to this organism.
Only part of this genome's gene assignments is listed here.
Class: Metabolism > Xenobiotics biodegradation and metabolism

Reactions
Cyclohexane-1-carboxylate => trans-4-Hydroxycyclohexanecarboxylate. Cyclohexane-1-carboxylate + 2 Reduced ferredoxin + Oxygen + 2 H+ <=> trans-4-Hydroxycyclohexanecarboxylate + 2 Oxidized ferredoxin + H2O (R13327, EC 1.14.15.40). Catalysed by ferredoxin, 2Fe-2S: fdx (MTDW_10730).
2-Hydroxymuconate <=> gamma-Oxalocrotonate (R03966, EC 5.3.2.6). Catalysed by 4-oxalocrotonate tautomerase: MTDW_11370.
